One subsystem of modelKMX_Glucoseoxidase (edkerk/pcSecYeastSpecies), a genome-scale metabolic model of an organism or community that the file does not name: 21477 reactions and 269 genes (part 90 of 103).
The model file names no subsystems; reactions are grouped by the subsystem or pathway that their identifiers have in BiGG, VMH, KEGG or MetaCyc, so a group may be only a fragment of its pathway.

reaction | equation | compartment | EC | gene rule | PMID
symport: H+, thiamine [e]<=>[c] | H+ [extracellular] + thiamine [extracellular] => H+ [cytoplasm] + thiamine [cytoplasm] | several | - | KLMA_20221 | -
symport: H+, thiamine [e]<=>[c] | H+ [cytoplasm] + thiamine [cytoplasm] => H+ [extracellular] + thiamine [extracellular] | several | - | KLMA_70384 | -
symport: H+, thiamine [e]<=>[c] | H+ [extracellular] + thiamine [extracellular] => H+ [cytoplasm] + thiamine [cytoplasm] | several | - | KLMA_50049 | -
symport: H+, thiamine [e]<=>[c] | H+ [cytoplasm] + thiamine [cytoplasm] => H+ [extracellular] + thiamine [extracellular] | several | - | KLMA_80006 | -
symport: H+, thiamine [e]<=>[c] | H+ [extracellular] + thiamine [extracellular] => H+ [cytoplasm] + thiamine [cytoplasm] | several | - | KLMA_80015 | -
symport: H+, thiamine [e]<=>[c] | H+ [cytoplasm] + thiamine [cytoplasm] => H+ [extracellular] + thiamine [extracellular] | several | - | KLMA_80007 | -
antiport: H+ vs thiamine [e]<=>[c] | H+ [cytoplasm] + thiamine [extracellular] => H+ [extracellular] + thiamine [cytoplasm] | several | - | KLMA_40096 | -
symport: H+, thiamine [e]<=>[c] | H+ [cytoplasm] + thiamine [cytoplasm] => H+ [extracellular] + thiamine [extracellular] | several | - | KLMA_10005 | -
antiport: H+ vs thiamine [e]<=>[c] | H+ [cytoplasm] + thiamine [extracellular] => H+ [extracellular] + thiamine [cytoplasm] | several | - | KLMA_20544 | -
symport: H+, thiamine [e]<=>[c] | H+ [cytoplasm] + thiamine [cytoplasm] => H+ [extracellular] + thiamine [extracellular] | several | - | KLMA_20833 | -
antiport: H+ vs thiamine [e]<=>[c] | H+ [cytoplasm] + thiamine [extracellular] => H+ [extracellular] + thiamine [cytoplasm] | several | - | KLMA_20151 | -
symport: H+, thiamine [e]<=>[c] | H+ [cytoplasm] + thiamine [cytoplasm] => H+ [extracellular] + thiamine [extracellular] | several | - | KLMA_50637 | -
antiport: H+ vs thiamine [e]<=>[c] | H+ [cytoplasm] + thiamine [extracellular] => H+ [extracellular] + thiamine [cytoplasm] | several | - | KLMA_40084 | -
symport: H+, thiamine [e]<=>[c] | H+ [cytoplasm] + thiamine [cytoplasm] => H+ [extracellular] + thiamine [extracellular] | several | - | KLMA_70083 | -
antiport: H+ vs thiamine [e]<=>[c] | H+ [cytoplasm] + thiamine [extracellular] => H+ [extracellular] + thiamine [cytoplasm] | several | - | KLMA_50139 | -
symport: H+, thiamine [e]<=>[c] | H+ [cytoplasm] + thiamine [cytoplasm] => H+ [extracellular] + thiamine [extracellular] | several | - | KLMA_10654 | -
antiport: H+ vs thiamine [e]<=>[c] | H+ [cytoplasm] + thiamine [extracellular] => H+ [extracellular] + thiamine [cytoplasm] | several | - | KLMA_10519 | -
symport: H+, thiamine [e]<=>[c] | H+ [cytoplasm] + thiamine [cytoplasm] => H+ [extracellular] + thiamine [extracellular] | several | - | KLMA_30509 | -
antiport: H+ vs thiamine [e]<=>[c] | H+ [cytoplasm] + thiamine [extracellular] => H+ [extracellular] + thiamine [cytoplasm] | several | - | KLMA_10008 | -
symport: H+, thiamine [e]<=>[c] | H+ [cytoplasm] + thiamine [cytoplasm] => H+ [extracellular] + thiamine [extracellular] | several | - | KLMA_20221 | -
antiport: H+ vs thiamine [e]<=>[c] | H+ [cytoplasm] + thiamine [extracellular] => H+ [extracellular] + thiamine [cytoplasm] | several | - | KLMA_10010 | -
symport: H+, thiamine [e]<=>[c] | H+ [cytoplasm] + thiamine [cytoplasm] => H+ [extracellular] + thiamine [extracellular] | several | - | KLMA_50049 | -
antiport: H+ vs thiamine [e]<=>[c] | H+ [cytoplasm] + thiamine [extracellular] => H+ [extracellular] + thiamine [cytoplasm] | several | - | KLMA_40087 | -
symport: H+, thiamine [e]<=>[c] | H+ [cytoplasm] + thiamine [cytoplasm] => H+ [extracellular] + thiamine [extracellular] | several | - | KLMA_80015 | -
antiport: H+ vs thiamine [e]<=>[c] | H+ [cytoplasm] + thiamine [extracellular] => H+ [extracellular] + thiamine [cytoplasm] | several | - | KLMA_40627 | -
antiport: H+ vs thiamine [e]<=>[c] | H+ [extracellular] + thiamine [cytoplasm] => H+ [cytoplasm] + thiamine [extracellular] | several | - | KLMA_40096 | -
antiport: H+ vs thiamine [e]<=>[c] | H+ [cytoplasm] + thiamine [extracellular] => H+ [extracellular] + thiamine [cytoplasm] | several | - | KLMA_80071 | -
antiport: H+ vs thiamine [e]<=>[c] | H+ [extracellular] + thiamine [cytoplasm] => H+ [cytoplasm] + thiamine [extracellular] | several | - | KLMA_20544 | -
antiport: H+ vs thiamine [e]<=>[c] | H+ [cytoplasm] + thiamine [extracellular] => H+ [extracellular] + thiamine [cytoplasm] | several | - | KLMA_50327 | -
antiport: H+ vs thiamine [e]<=>[c] | H+ [extracellular] + thiamine [cytoplasm] => H+ [cytoplasm] + thiamine [extracellular] | several | - | KLMA_20151 | -
antiport: H+ vs thiamine [e]<=>[c] | H+ [cytoplasm] + thiamine [extracellular] => H+ [extracellular] + thiamine [cytoplasm] | several | - | KLMA_50233 | -
antiport: H+ vs thiamine [e]<=>[c] | H+ [extracellular] + thiamine [cytoplasm] => H+ [cytoplasm] + thiamine [extracellular] | several | - | KLMA_40084 | -
antiport: H+ vs thiamine [e]<=>[c] | H+ [cytoplasm] + thiamine [extracellular] => H+ [extracellular] + thiamine [cytoplasm] | several | - | KLMA_30276 | -
antiport: H+ vs thiamine [e]<=>[c] | H+ [extracellular] + thiamine [cytoplasm] => H+ [cytoplasm] + thiamine [extracellular] | several | - | KLMA_50139 | -
antiport: H+ vs thiamine [e]<=>[c] | H+ [extracellular] + thiamine [cytoplasm] => H+ [cytoplasm] + thiamine [extracellular] | several | - | KLMA_10519 | -
antiport: H+ vs thiamine [e]<=>[c] | H+ [extracellular] + thiamine [cytoplasm] => H+ [cytoplasm] + thiamine [extracellular] | several | - | KLMA_10008 | -
antiport: H+ vs thiamine [e]<=>[c] | H+ [extracellular] + thiamine [cytoplasm] => H+ [cytoplasm] + thiamine [extracellular] | several | - | KLMA_10010 | -
antiport: H+ vs thiamine [e]<=>[c] | H+ [extracellular] + thiamine [cytoplasm] => H+ [cytoplasm] + thiamine [extracellular] | several | - | KLMA_40087 | -
antiport: H+ vs thiamine [e]<=>[c] | H+ [extracellular] + thiamine [cytoplasm] => H+ [cytoplasm] + thiamine [extracellular] | several | - | KLMA_40627 | -
antiport: H+ vs thiamine [e]<=>[c] | H+ [extracellular] + thiamine [cytoplasm] => H+ [cytoplasm] + thiamine [extracellular] | several | - | KLMA_80071 | -
antiport: H+ vs thiamine [e]<=>[c] | H+ [extracellular] + thiamine [cytoplasm] => H+ [cytoplasm] + thiamine [extracellular] | several | - | KLMA_50327 | -
antiport: H+ vs thiamine [e]<=>[c] | H+ [extracellular] + thiamine [cytoplasm] => H+ [cytoplasm] + thiamine [extracellular] | several | - | KLMA_50233 | -
antiport: H+ vs thiamine [e]<=>[c] | H+ [extracellular] + thiamine [cytoplasm] => H+ [cytoplasm] + thiamine [extracellular] | several | - | KLMA_30276 | -
active diffusion: TRX1 [c]=>[m] | H2O [mitochondrion] + ATP [mitochondrion] + TRX1 [cytoplasm] => H+ [mitochondrion] + ADP [mitochondrion] + phosphate [mitochondrion] + TRX1 [mitochondrion] | several | - | KLMA_10257 | -
active diffusion: TRX1 [m]=>[c] | H2O [mitochondrion] + ATP [mitochondrion] + TRX1 [mitochondrion] => H+ [mitochondrion] + ADP [mitochondrion] + phosphate [mitochondrion] + TRX1 [cytoplasm] | several | - | KLMA_30456 | -
active diffusion: TRX1 [c]=>[m] | H2O [mitochondrion] + ATP [mitochondrion] + TRX1 [cytoplasm] => H+ [mitochondrion] + ADP [mitochondrion] + phosphate [mitochondrion] + TRX1 [mitochondrion] | several | - | KLMA_70251 | -
active diffusion: TRX1 [m]=>[c] | H2O [mitochondrion] + ATP [mitochondrion] + TRX1 [mitochondrion] => H+ [mitochondrion] + ADP [mitochondrion] + phosphate [mitochondrion] + TRX1 [cytoplasm] | several | - | KLMA_20093 | -
active diffusion: TRX1 [c]=>[m] | H2O [mitochondrion] + ATP [mitochondrion] + TRX1 [cytoplasm] => H+ [mitochondrion] + ADP [mitochondrion] + phosphate [mitochondrion] + TRX1 [mitochondrion] | several | - | KLMA_40573 | -
active diffusion: TRX1 [m]=>[c] | H2O [mitochondrion] + ATP [mitochondrion] + TRX1 [mitochondrion] => H+ [mitochondrion] + ADP [mitochondrion] + phosphate [mitochondrion] + TRX1 [cytoplasm] | several | - | KLMA_50087 | -
diffusion: TRX1 [c]=>[m] | TRX1 [cytoplasm] => TRX1 [mitochondrion] | several | - | KLMA_60104 | -
active diffusion: TRX1 [m]=>[c] | H2O [mitochondrion] + ATP [mitochondrion] + TRX1 [mitochondrion] => H+ [mitochondrion] + ADP [mitochondrion] + phosphate [mitochondrion] + TRX1 [cytoplasm] | several | - | KLMA_10353 | -
diffusion: TRX1 [m]<=>[c] | TRX1 [cytoplasm] => TRX1 [mitochondrion] | several | - | KLMA_50482 | -
active diffusion: TRX1 [m]=>[c] | H2O [mitochondrion] + ATP [mitochondrion] + TRX1 [mitochondrion] => H+ [mitochondrion] + ADP [mitochondrion] + phosphate [mitochondrion] + TRX1 [cytoplasm] | several | - | KLMA_60294 | -
active diffusion: TRX1 [m]=>[c] | H2O [mitochondrion] + ATP [mitochondrion] + TRX1 [mitochondrion] => H+ [mitochondrion] + ADP [mitochondrion] + phosphate [mitochondrion] + TRX1 [cytoplasm] | several | - | KLMA_50195 | -
active diffusion: TRX1 [m]=>[c] | H2O [mitochondrion] + ATP [mitochondrion] + TRX1 [mitochondrion] => H+ [mitochondrion] + ADP [mitochondrion] + phosphate [mitochondrion] + TRX1 [cytoplasm] | several | - | KLMA_20731 | -
active diffusion: TRX1 [m]=>[c] | H2O [mitochondrion] + ATP [mitochondrion] + TRX1 [mitochondrion] => H+ [mitochondrion] + ADP [mitochondrion] + phosphate [mitochondrion] + TRX1 [cytoplasm] | several | - | KLMA_70202 | -
active diffusion: TRX1 [m]=>[c] | H2O [mitochondrion] + ATP [mitochondrion] + TRX1 [mitochondrion] => H+ [mitochondrion] + ADP [mitochondrion] + phosphate [mitochondrion] + TRX1 [cytoplasm] | several | - | KLMA_40309 | -
active diffusion: TRX1 [m]=>[c] | H2O [mitochondrion] + ATP [mitochondrion] + TRX1 [mitochondrion] => H+ [mitochondrion] + ADP [mitochondrion] + phosphate [mitochondrion] + TRX1 [cytoplasm] | several | - | KLMA_40459 | -
active diffusion: TRX1 [m]=>[c] | H2O [mitochondrion] + ATP [mitochondrion] + TRX1 [mitochondrion] => H+ [mitochondrion] + ADP [mitochondrion] + phosphate [mitochondrion] + TRX1 [cytoplasm] | several | - | KLMA_40511 | -
active diffusion: TRX1 [m]=>[c] | H2O [mitochondrion] + ATP [mitochondrion] + TRX1 [mitochondrion] => H+ [mitochondrion] + ADP [mitochondrion] + phosphate [mitochondrion] + TRX1 [cytoplasm] | several | - | KLMA_60198 | -
active diffusion: TRX1 [m]=>[c] | H2O [mitochondrion] + ATP [mitochondrion] + TRX1 [mitochondrion] => H+ [mitochondrion] + ADP [mitochondrion] + phosphate [mitochondrion] + TRX1 [cytoplasm] | several | - | KLMA_70295 | -
active diffusion: TRX1 [m]=>[c] | H2O [mitochondrion] + ATP [mitochondrion] + TRX1 [mitochondrion] => H+ [mitochondrion] + ADP [mitochondrion] + phosphate [mitochondrion] + TRX1 [cytoplasm] | several | - | KLMA_20626 | -
active diffusion: TRX1 [m]=>[c] | H2O [mitochondrion] + ATP [mitochondrion] + TRX1 [mitochondrion] => H+ [mitochondrion] + ADP [mitochondrion] + phosphate [mitochondrion] + TRX1 [cytoplasm] | several | - | KLMA_80337 | -
active diffusion: TRX1 [m]=>[c] | H2O [mitochondrion] + ATP [mitochondrion] + TRX1 [mitochondrion] => H+ [mitochondrion] + ADP [mitochondrion] + phosphate [mitochondrion] + TRX1 [cytoplasm] | several | - | KLMA_50550 | -
active diffusion: TRX1 [m]=>[c] | H2O [mitochondrion] + ATP [mitochondrion] + TRX1 [mitochondrion] => H+ [mitochondrion] + ADP [mitochondrion] + phosphate [mitochondrion] + TRX1 [cytoplasm] | several | - | KLMA_20424 | -
active diffusion: TRX1 [m]=>[c] | H2O [mitochondrion] + ATP [mitochondrion] + TRX1 [mitochondrion] => H+ [mitochondrion] + ADP [mitochondrion] + phosphate [mitochondrion] + TRX1 [cytoplasm] | several | - | KLMA_10811 | -
diffusion: TRX1 [m]<=>[c] | TRX1 [mitochondrion] => TRX1 [cytoplasm] | several | - | KLMA_50482 | -
diffusion: TRX1 [m]=>[c] | TRX1 [mitochondrion] => TRX1 [cytoplasm] | several | - | KLMA_20433 | -
active diffusion: TRX1 disulphide [c]=>[m] | H2O [mitochondrion] + ATP [mitochondrion] + TRX1 disulphide [cytoplasm] => H+ [mitochondrion] + ADP [mitochondrion] + phosphate [mitochondrion] + TRX1 disulphide [mitochondrion] | several | - | KLMA_10257 | -
active diffusion: TRX1 disulphide [m]=>[c] | H2O [mitochondrion] + ATP [mitochondrion] + TRX1 disulphide [mitochondrion] => H+ [mitochondrion] + ADP [mitochondrion] + phosphate [mitochondrion] + TRX1 disulphide [cytoplasm] | several | - | KLMA_80322 | -
active diffusion: TRX1 disulphide [c]=>[m] | H2O [mitochondrion] + ATP [mitochondrion] + TRX1 disulphide [cytoplasm] => H+ [mitochondrion] + ADP [mitochondrion] + phosphate [mitochondrion] + TRX1 disulphide [mitochondrion] | several | - | KLMA_70251 | -
active diffusion: TRX1 disulphide [m]=>[c] | H2O [mitochondrion] + ATP [mitochondrion] + TRX1 disulphide [mitochondrion] => H+ [mitochondrion] + ADP [mitochondrion] + phosphate [mitochondrion] + TRX1 disulphide [cytoplasm] | several | - | KLMA_10811 | -
active diffusion: TRX1 disulphide [c]=>[m] | H2O [mitochondrion] + ATP [mitochondrion] + TRX1 disulphide [cytoplasm] => H+ [mitochondrion] + ADP [mitochondrion] + phosphate [mitochondrion] + TRX1 disulphide [mitochondrion] | several | - | KLMA_40573 | -
active diffusion: TRX1 disulphide [m]=>[c] | H2O [mitochondrion] + ATP [mitochondrion] + TRX1 disulphide [mitochondrion] => H+ [mitochondrion] + ADP [mitochondrion] + phosphate [mitochondrion] + TRX1 disulphide [cytoplasm] | several | - | KLMA_20093 | -
diffusion: TRX1 disulphide [c]=>[m] | TRX1 disulphide [cytoplasm] => TRX1 disulphide [mitochondrion] | several | - | KLMA_60104 | -
active diffusion: TRX1 disulphide [m]=>[c] | H2O [mitochondrion] + ATP [mitochondrion] + TRX1 disulphide [mitochondrion] => H+ [mitochondrion] + ADP [mitochondrion] + phosphate [mitochondrion] + TRX1 disulphide [cytoplasm] | several | - | KLMA_50087 | -
diffusion: TRX1 disulphide [m]<=>[c] | TRX1 disulphide [cytoplasm] => TRX1 disulphide [mitochondrion] | several | - | KLMA_50482 | -
active diffusion: TRX1 disulphide [m]=>[c] | H2O [mitochondrion] + ATP [mitochondrion] + TRX1 disulphide [mitochondrion] => H+ [mitochondrion] + ADP [mitochondrion] + phosphate [mitochondrion] + TRX1 disulphide [cytoplasm] | several | - | KLMA_10353 | -
active diffusion: TRX1 disulphide [m]=>[c] | H2O [mitochondrion] + ATP [mitochondrion] + TRX1 disulphide [mitochondrion] => H+ [mitochondrion] + ADP [mitochondrion] + phosphate [mitochondrion] + TRX1 disulphide [cytoplasm] | several | - | KLMA_60294 | -
active diffusion: TRX1 disulphide [m]=>[c] | H2O [mitochondrion] + ATP [mitochondrion] + TRX1 disulphide [mitochondrion] => H+ [mitochondrion] + ADP [mitochondrion] + phosphate [mitochondrion] + TRX1 disulphide [cytoplasm] | several | - | KLMA_50195 | -
active diffusion: TRX1 disulphide [m]=>[c] | H2O [mitochondrion] + ATP [mitochondrion] + TRX1 disulphide [mitochondrion] => H+ [mitochondrion] + ADP [mitochondrion] + phosphate [mitochondrion] + TRX1 disulphide [cytoplasm] | several | - | KLMA_20731 | -
active diffusion: TRX1 disulphide [m]=>[c] | H2O [mitochondrion] + ATP [mitochondrion] + TRX1 disulphide [mitochondrion] => H+ [mitochondrion] + ADP [mitochondrion] + phosphate [mitochondrion] + TRX1 disulphide [cytoplasm] | several | - | KLMA_70202 | -
active diffusion: TRX1 disulphide [m]=>[c] | H2O [mitochondrion] + ATP [mitochondrion] + TRX1 disulphide [mitochondrion] => H+ [mitochondrion] + ADP [mitochondrion] + phosphate [mitochondrion] + TRX1 disulphide [cytoplasm] | several | - | KLMA_40309 | -
active diffusion: TRX1 disulphide [m]=>[c] | H2O [mitochondrion] + ATP [mitochondrion] + TRX1 disulphide [mitochondrion] => H+ [mitochondrion] + ADP [mitochondrion] + phosphate [mitochondrion] + TRX1 disulphide [cytoplasm] | several | - | KLMA_40459 | -
active diffusion: TRX1 disulphide [m]=>[c] | H2O [mitochondrion] + ATP [mitochondrion] + TRX1 disulphide [mitochondrion] => H+ [mitochondrion] + ADP [mitochondrion] + phosphate [mitochondrion] + TRX1 disulphide [cytoplasm] | several | - | KLMA_30456 | -
active diffusion: TRX1 disulphide [m]=>[c] | H2O [mitochondrion] + ATP [mitochondrion] + TRX1 disulphide [mitochondrion] => H+ [mitochondrion] + ADP [mitochondrion] + phosphate [mitochondrion] + TRX1 disulphide [cytoplasm] | several | - | KLMA_40511 | -
active diffusion: TRX1 disulphide [m]=>[c] | H2O [mitochondrion] + ATP [mitochondrion] + TRX1 disulphide [mitochondrion] => H+ [mitochondrion] + ADP [mitochondrion] + phosphate [mitochondrion] + TRX1 disulphide [cytoplasm] | several | - | KLMA_60198 | -
active diffusion: TRX1 disulphide [m]=>[c] | H2O [mitochondrion] + ATP [mitochondrion] + TRX1 disulphide [mitochondrion] => H+ [mitochondrion] + ADP [mitochondrion] + phosphate [mitochondrion] + TRX1 disulphide [cytoplasm] | several | - | KLMA_70295 | -
active diffusion: TRX1 disulphide [m]=>[c] | H2O [mitochondrion] + ATP [mitochondrion] + TRX1 disulphide [mitochondrion] => H+ [mitochondrion] + ADP [mitochondrion] + phosphate [mitochondrion] + TRX1 disulphide [cytoplasm] | several | - | KLMA_20626 | -
active diffusion: TRX1 disulphide [m]=>[c] | H2O [mitochondrion] + ATP [mitochondrion] + TRX1 disulphide [mitochondrion] => H+ [mitochondrion] + ADP [mitochondrion] + phosphate [mitochondrion] + TRX1 disulphide [cytoplasm] | several | - | KLMA_80337 | -
active diffusion: TRX1 disulphide [m]=>[c] | H2O [mitochondrion] + ATP [mitochondrion] + TRX1 disulphide [mitochondrion] => H+ [mitochondrion] + ADP [mitochondrion] + phosphate [mitochondrion] + TRX1 disulphide [cytoplasm] | several | - | KLMA_50550 | -
active diffusion: TRX1 disulphide [m]=>[c] | H2O [mitochondrion] + ATP [mitochondrion] + TRX1 disulphide [mitochondrion] => H+ [mitochondrion] + ADP [mitochondrion] + phosphate [mitochondrion] + TRX1 disulphide [cytoplasm] | several | - | KLMA_20424 | -
diffusion: TRX1 disulphide [m]<=>[c] | TRX1 disulphide [mitochondrion] => TRX1 disulphide [cytoplasm] | several | - | KLMA_50482 | -
diffusion: TRX1 disulphide [m]=>[c] | TRX1 disulphide [mitochondrion] => TRX1 disulphide [cytoplasm] | several | - | KLMA_20433 | -
active diffusion: uracil [c]=>[e] | ATP [cytoplasm] + H2O [cytoplasm] + uracil [cytoplasm] => H+ [cytoplasm] + ADP [cytoplasm] + phosphate [cytoplasm] + uracil [extracellular] | several | - | KLMA_20471 | -
active diffusion: uracil [e]=>[c] | ATP [cytoplasm] + H2O [cytoplasm] + uracil [extracellular] => H+ [cytoplasm] + ADP [cytoplasm] + phosphate [cytoplasm] + uracil [cytoplasm] | several | - | KLMA_10655 | -
active diffusion: uracil [c]=>[e] | ATP [cytoplasm] + H2O [cytoplasm] + uracil [cytoplasm] => H+ [cytoplasm] + ADP [cytoplasm] + phosphate [cytoplasm] + uracil [extracellular] | several | - | KLMA_10655 | -
active diffusion: uracil [e]=>[c] | ATP [cytoplasm] + H2O [cytoplasm] + uracil [extracellular] => H+ [cytoplasm] + ADP [cytoplasm] + phosphate [cytoplasm] + uracil [cytoplasm] | several | - | KLMA_40244 | -
active diffusion: uracil [c]=>[e] | ATP [cytoplasm] + H2O [cytoplasm] + uracil [cytoplasm] => H+ [cytoplasm] + ADP [cytoplasm] + phosphate [cytoplasm] + uracil [extracellular] | several | - | KLMA_40244 | -
active diffusion: uracil [e]=>[c] | ATP [cytoplasm] + H2O [cytoplasm] + uracil [extracellular] => H+ [cytoplasm] + ADP [cytoplasm] + phosphate [cytoplasm] + uracil [cytoplasm] | several | - | KLMA_40245 | -
active diffusion: uracil [c]=>[e] | ATP [cytoplasm] + H2O [cytoplasm] + uracil [cytoplasm] => H+ [cytoplasm] + ADP [cytoplasm] + phosphate [cytoplasm] + uracil [extracellular] | several | - | KLMA_40245 | -
active diffusion: uracil [e]=>[c] | ATP [cytoplasm] + H2O [cytoplasm] + uracil [extracellular] => H+ [cytoplasm] + ADP [cytoplasm] + phosphate [cytoplasm] + uracil [cytoplasm] | several | - | KLMA_10653 | -
active diffusion: uracil [c]=>[e] | ATP [cytoplasm] + H2O [cytoplasm] + uracil [cytoplasm] => H+ [cytoplasm] + ADP [cytoplasm] + phosphate [cytoplasm] + uracil [extracellular] | several | - | KLMA_10653 | -
symport: H+, uracil [e]=>[c] | H+ [extracellular] + uracil [extracellular] => H+ [cytoplasm] + uracil [cytoplasm] | several | - | KLMA_70083 | -
antiport: H+ vs uracil [e]<=>[c] | uracil [cytoplasm] + H+ [extracellular] => H+ [cytoplasm] + uracil [extracellular] | several | - | KLMA_30001 | -
symport: H+, uracil [e]=>[c] | H+ [extracellular] + uracil [extracellular] => H+ [cytoplasm] + uracil [cytoplasm] | several | - | KLMA_10654 | -
antiport: H+ vs uracil [e]<=>[c] | uracil [cytoplasm] + H+ [extracellular] => H+ [cytoplasm] + uracil [extracellular] | several | - | KLMA_50001 | -
symport: H+, uracil [e]=>[c] | H+ [extracellular] + uracil [extracellular] => H+ [cytoplasm] + uracil [cytoplasm] | several | - | KLMA_20221 | -
antiport: H+ vs uracil [e]<=>[c] | uracil [cytoplasm] + H+ [extracellular] => H+ [cytoplasm] + uracil [extracellular] | several | - | KLMA_50327 | -
symport: H+, uracil [e]=>[c] | H+ [extracellular] + uracil [extracellular] => H+ [cytoplasm] + uracil [cytoplasm] | several | - | KLMA_50049 | -
antiport: H+ vs uracil [e]<=>[c] | uracil [cytoplasm] + H+ [extracellular] => H+ [cytoplasm] + uracil [extracellular] | several | - | KLMA_60558 | -
symport: H+, uracil [e]=>[c] | H+ [extracellular] + uracil [extracellular] => H+ [cytoplasm] + uracil [cytoplasm] | several | - | KLMA_80015 | -
antiport: H+ vs uracil [e]<=>[c] | uracil [cytoplasm] + H+ [extracellular] => H+ [cytoplasm] + uracil [extracellular] | several | - | KLMA_70001 | -
symport: H+, uracil [e]=>[c] | H+ [extracellular] + uracil [extracellular] => H+ [cytoplasm] + uracil [cytoplasm] | several | - | KLMA_20462 | -
antiport: H+ vs uracil [e]<=>[c] | uracil [cytoplasm] + H+ [extracellular] => H+ [cytoplasm] + uracil [extracellular] | several | - | KLMA_50233 | -
antiport: H+ vs uracil [e]<=>[c] | H+ [cytoplasm] + uracil [extracellular] => uracil [cytoplasm] + H+ [extracellular] | several | - | KLMA_30001 | -
antiport: H+ vs uracil [e]<=>[c] | uracil [cytoplasm] + H+ [extracellular] => H+ [cytoplasm] + uracil [extracellular] | several | - | KLMA_30276 | -
antiport: H+ vs uracil [e]<=>[c] | H+ [cytoplasm] + uracil [extracellular] => uracil [cytoplasm] + H+ [extracellular] | several | - | KLMA_50001 | -
antiport: H+ vs uracil [e]<=>[c] | uracil [cytoplasm] + H+ [extracellular] => H+ [cytoplasm] + uracil [extracellular] | several | - | KLMA_40096 | -
antiport: H+ vs uracil [e]<=>[c] | H+ [cytoplasm] + uracil [extracellular] => uracil [cytoplasm] + H+ [extracellular] | several | - | KLMA_50327 | -
antiport: H+ vs uracil [e]<=>[c] | uracil [cytoplasm] + H+ [extracellular] => H+ [cytoplasm] + uracil [extracellular] | several | - | KLMA_20544 | -
antiport: H+ vs uracil [e]<=>[c] | H+ [cytoplasm] + uracil [extracellular] => uracil [cytoplasm] + H+ [extracellular] | several | - | KLMA_60558 | -
antiport: H+ vs uracil [e]<=>[c] | uracil [cytoplasm] + H+ [extracellular] => H+ [cytoplasm] + uracil [extracellular] | several | - | KLMA_20151 | -
antiport: H+ vs uracil [e]<=>[c] | H+ [cytoplasm] + uracil [extracellular] => uracil [cytoplasm] + H+ [extracellular] | several | - | KLMA_70001 | -
antiport: H+ vs uracil [e]<=>[c] | uracil [cytoplasm] + H+ [extracellular] => H+ [cytoplasm] + uracil [extracellular] | several | - | KLMA_80174 | -
antiport: H+ vs uracil [e]<=>[c] | H+ [cytoplasm] + uracil [extracellular] => uracil [cytoplasm] + H+ [extracellular] | several | - | KLMA_50233 | -
antiport: H+ vs uracil [e]<=>[c] | uracil [cytoplasm] + H+ [extracellular] => H+ [cytoplasm] + uracil [extracellular] | several | - | KLMA_40084 | -
antiport: H+ vs uracil [e]<=>[c] | H+ [cytoplasm] + uracil [extracellular] => uracil [cytoplasm] + H+ [extracellular] | several | - | KLMA_30276 | -
antiport: H+ vs uracil [e]<=>[c] | uracil [cytoplasm] + H+ [extracellular] => H+ [cytoplasm] + uracil [extracellular] | several | - | KLMA_50139 | -
antiport: H+ vs uracil [e]<=>[c] | H+ [cytoplasm] + uracil [extracellular] => uracil [cytoplasm] + H+ [extracellular] | several | - | KLMA_40096 | -
antiport: H+ vs uracil [e]<=>[c] | uracil [cytoplasm] + H+ [extracellular] => H+ [cytoplasm] + uracil [extracellular] | several | - | KLMA_10519 | -
antiport: H+ vs uracil [e]<=>[c] | H+ [cytoplasm] + uracil [extracellular] => uracil [cytoplasm] + H+ [extracellular] | several | - | KLMA_20544 | -
antiport: H+ vs uracil [e]<=>[c] | uracil [cytoplasm] + H+ [extracellular] => H+ [cytoplasm] + uracil [extracellular] | several | - | KLMA_10008 | -
antiport: H+ vs uracil [e]<=>[c] | H+ [cytoplasm] + uracil [extracellular] => uracil [cytoplasm] + H+ [extracellular] | several | - | KLMA_20151 | -
antiport: H+ vs uracil [e]<=>[c] | uracil [cytoplasm] + H+ [extracellular] => H+ [cytoplasm] + uracil [extracellular] | several | - | KLMA_10010 | -
antiport: H+ vs uracil [e]<=>[c] | H+ [cytoplasm] + uracil [extracellular] => uracil [cytoplasm] + H+ [extracellular] | several | - | KLMA_80174 | -
antiport: H+ vs uracil [e]<=>[c] | uracil [cytoplasm] + H+ [extracellular] => H+ [cytoplasm] + uracil [extracellular] | several | - | KLMA_40087 | -
antiport: H+ vs uracil [e]<=>[c] | H+ [cytoplasm] + uracil [extracellular] => uracil [cytoplasm] + H+ [extracellular] | several | - | KLMA_40084 | -
antiport: H+ vs uracil [e]<=>[c] | uracil [cytoplasm] + H+ [extracellular] => H+ [cytoplasm] + uracil [extracellular] | several | - | KLMA_10789 | -
antiport: H+ vs uracil [e]<=>[c] | H+ [cytoplasm] + uracil [extracellular] => uracil [cytoplasm] + H+ [extracellular] | several | - | KLMA_50139 | -
antiport: H+ vs uracil [e]<=>[c] | uracil [cytoplasm] + H+ [extracellular] => H+ [cytoplasm] + uracil [extracellular] | several | - | KLMA_40627 | -
antiport: H+ vs uracil [e]<=>[c] | H+ [cytoplasm] + uracil [extracellular] => uracil [cytoplasm] + H+ [extracellular] | several | - | KLMA_10519 | -
antiport: H+ vs uracil [e]<=>[c] | uracil [cytoplasm] + H+ [extracellular] => H+ [cytoplasm] + uracil [extracellular] | several | - | KLMA_80071 | -
antiport: H+ vs uracil [e]<=>[c] | H+ [cytoplasm] + uracil [extracellular] => uracil [cytoplasm] + H+ [extracellular] | several | - | KLMA_10008 | -
antiport: H+ vs uracil [e]<=>[c] | uracil [cytoplasm] + H+ [extracellular] => H+ [cytoplasm] + uracil [extracellular] | several | - | KLMA_10009 | -
antiport: H+ vs uracil [e]<=>[c] | H+ [cytoplasm] + uracil [extracellular] => uracil [cytoplasm] + H+ [extracellular] | several | - | KLMA_10010 | -
antiport: H+ vs uracil [e]<=>[c] | H+ [cytoplasm] + uracil [extracellular] => uracil [cytoplasm] + H+ [extracellular] | several | - | KLMA_40087 | -
antiport: H+ vs uracil [e]<=>[c] | H+ [cytoplasm] + uracil [extracellular] => uracil [cytoplasm] + H+ [extracellular] | several | - | KLMA_10789 | -
antiport: H+ vs uracil [e]<=>[c] | H+ [cytoplasm] + uracil [extracellular] => uracil [cytoplasm] + H+ [extracellular] | several | - | KLMA_40627 | -
antiport: H+ vs uracil [e]<=>[c] | H+ [cytoplasm] + uracil [extracellular] => uracil [cytoplasm] + H+ [extracellular] | several | - | KLMA_80071 | -
antiport: H+ vs uracil [e]<=>[c] | H+ [cytoplasm] + uracil [extracellular] => uracil [cytoplasm] + H+ [extracellular] | several | - | KLMA_10009 | -
active diffusion: vitamin D2 [c]=>[e] | ATP [cytoplasm] + H2O [cytoplasm] + vitamin D2 [cytoplasm] => H+ [cytoplasm] + ADP [cytoplasm] + phosphate [cytoplasm] + vitamin D2 [extracellular] | several | - | KLMA_20471 | -
active diffusion: vitamin D2 [e]=>[c] | ATP [cytoplasm] + H2O [cytoplasm] + vitamin D2 [extracellular] => H+ [cytoplasm] + ADP [cytoplasm] + phosphate [cytoplasm] + vitamin D2 [cytoplasm] | several | - | KLMA_10655 | -
active diffusion: vitamin D2 [c]=>[e] | ATP [cytoplasm] + H2O [cytoplasm] + vitamin D2 [cytoplasm] => H+ [cytoplasm] + ADP [cytoplasm] + phosphate [cytoplasm] + vitamin D2 [extracellular] | several | - | KLMA_10655 | -
active diffusion: vitamin D2 [e]=>[c] | ATP [cytoplasm] + H2O [cytoplasm] + vitamin D2 [extracellular] => H+ [cytoplasm] + ADP [cytoplasm] + phosphate [cytoplasm] + vitamin D2 [cytoplasm] | several | - | KLMA_40244 | -
active diffusion: vitamin D2 [c]=>[e] | ATP [cytoplasm] + H2O [cytoplasm] + vitamin D2 [cytoplasm] => H+ [cytoplasm] + ADP [cytoplasm] + phosphate [cytoplasm] + vitamin D2 [extracellular] | several | - | KLMA_40244 | -
active diffusion: vitamin D2 [e]=>[c] | ATP [cytoplasm] + H2O [cytoplasm] + vitamin D2 [extracellular] => H+ [cytoplasm] + ADP [cytoplasm] + phosphate [cytoplasm] + vitamin D2 [cytoplasm] | several | - | KLMA_40245 | -
active diffusion: vitamin D2 [c]=>[e] | ATP [cytoplasm] + H2O [cytoplasm] + vitamin D2 [cytoplasm] => H+ [cytoplasm] + ADP [cytoplasm] + phosphate [cytoplasm] + vitamin D2 [extracellular] | several | - | KLMA_40245 | -
active diffusion: vitamin D2 [e]=>[c] | ATP [cytoplasm] + H2O [cytoplasm] + vitamin D2 [extracellular] => H+ [cytoplasm] + ADP [cytoplasm] + phosphate [cytoplasm] + vitamin D2 [cytoplasm] | several | - | KLMA_10653 | -
active diffusion: vitamin D2 [c]=>[e] | ATP [cytoplasm] + H2O [cytoplasm] + vitamin D2 [cytoplasm] => H+ [cytoplasm] + ADP [cytoplasm] + phosphate [cytoplasm] + vitamin D2 [extracellular] | several | - | KLMA_10653 | -
antiport: H+ vs vitamin D2 [e]<=>[c] | H+ [cytoplasm] + vitamin D2 [extracellular] => H+ [extracellular] + vitamin D2 [cytoplasm] | several | - | KLMA_30001 | -
antiport: H+ vs vitamin D2 [e]<=>[c] | H+ [extracellular] + vitamin D2 [cytoplasm] => H+ [cytoplasm] + vitamin D2 [extracellular] | several | - | KLMA_30001 | -
antiport: H+ vs vitamin D2 [e]<=>[c] | H+ [cytoplasm] + vitamin D2 [extracellular] => H+ [extracellular] + vitamin D2 [cytoplasm] | several | - | KLMA_50001 | -
antiport: H+ vs vitamin D2 [e]<=>[c] | H+ [extracellular] + vitamin D2 [cytoplasm] => H+ [cytoplasm] + vitamin D2 [extracellular] | several | - | KLMA_50001 | -
antiport: H+ vs vitamin D2 [e]<=>[c] | H+ [cytoplasm] + vitamin D2 [extracellular] => H+ [extracellular] + vitamin D2 [cytoplasm] | several | - | KLMA_50327 | -
antiport: H+ vs vitamin D2 [e]<=>[c] | H+ [extracellular] + vitamin D2 [cytoplasm] => H+ [cytoplasm] + vitamin D2 [extracellular] | several | - | KLMA_50327 | -
antiport: H+ vs vitamin D2 [e]<=>[c] | H+ [cytoplasm] + vitamin D2 [extracellular] => H+ [extracellular] + vitamin D2 [cytoplasm] | several | - | KLMA_60558 | -
antiport: H+ vs vitamin D2 [e]<=>[c] | H+ [extracellular] + vitamin D2 [cytoplasm] => H+ [cytoplasm] + vitamin D2 [extracellular] | several | - | KLMA_60558 | -
antiport: H+ vs vitamin D2 [e]<=>[c] | H+ [cytoplasm] + vitamin D2 [extracellular] => H+ [extracellular] + vitamin D2 [cytoplasm] | several | - | KLMA_70001 | -
antiport: H+ vs vitamin D2 [e]<=>[c] | H+ [extracellular] + vitamin D2 [cytoplasm] => H+ [cytoplasm] + vitamin D2 [extracellular] | several | - | KLMA_70001 | -
antiport: H+ vs vitamin D2 [e]<=>[c] | H+ [cytoplasm] + vitamin D2 [extracellular] => H+ [extracellular] + vitamin D2 [cytoplasm] | several | - | KLMA_50233 | -
antiport: H+ vs vitamin D2 [e]<=>[c] | H+ [extracellular] + vitamin D2 [cytoplasm] => H+ [cytoplasm] + vitamin D2 [extracellular] | several | - | KLMA_50233 | -
antiport: H+ vs vitamin D2 [e]<=>[c] | H+ [cytoplasm] + vitamin D2 [extracellular] => H+ [extracellular] + vitamin D2 [cytoplasm] | several | - | KLMA_30276 | -
antiport: H+ vs vitamin D2 [e]<=>[c] | H+ [extracellular] + vitamin D2 [cytoplasm] => H+ [cytoplasm] + vitamin D2 [extracellular] | several | - | KLMA_30276 | -
antiport: H+ vs vitamin D2 [e]<=>[c] | H+ [cytoplasm] + vitamin D2 [extracellular] => H+ [extracellular] + vitamin D2 [cytoplasm] | several | - | KLMA_40096 | -
antiport: H+ vs vitamin D2 [e]<=>[c] | H+ [extracellular] + vitamin D2 [cytoplasm] => H+ [cytoplasm] + vitamin D2 [extracellular] | several | - | KLMA_40096 | -
antiport: H+ vs vitamin D2 [e]<=>[c] | H+ [cytoplasm] + vitamin D2 [extracellular] => H+ [extracellular] + vitamin D2 [cytoplasm] | several | - | KLMA_20544 | -
antiport: H+ vs vitamin D2 [e]<=>[c] | H+ [extracellular] + vitamin D2 [cytoplasm] => H+ [cytoplasm] + vitamin D2 [extracellular] | several | - | KLMA_20544 | -
antiport: H+ vs vitamin D2 [e]<=>[c] | H+ [cytoplasm] + vitamin D2 [extracellular] => H+ [extracellular] + vitamin D2 [cytoplasm] | several | - | KLMA_20151 | -
antiport: H+ vs vitamin D2 [e]<=>[c] | H+ [extracellular] + vitamin D2 [cytoplasm] => H+ [cytoplasm] + vitamin D2 [extracellular] | several | - | KLMA_20151 | -
antiport: H+ vs vitamin D2 [e]<=>[c] | H+ [cytoplasm] + vitamin D2 [extracellular] => H+ [extracellular] + vitamin D2 [cytoplasm] | several | - | KLMA_80174 | -
antiport: H+ vs vitamin D2 [e]<=>[c] | H+ [extracellular] + vitamin D2 [cytoplasm] => H+ [cytoplasm] + vitamin D2 [extracellular] | several | - | KLMA_80174 | -
antiport: H+ vs vitamin D2 [e]<=>[c] | H+ [cytoplasm] + vitamin D2 [extracellular] => H+ [extracellular] + vitamin D2 [cytoplasm] | several | - | KLMA_40084 | -
antiport: H+ vs vitamin D2 [e]<=>[c] | H+ [extracellular] + vitamin D2 [cytoplasm] => H+ [cytoplasm] + vitamin D2 [extracellular] | several | - | KLMA_40084 | -
antiport: H+ vs vitamin D2 [e]<=>[c] | H+ [cytoplasm] + vitamin D2 [extracellular] => H+ [extracellular] + vitamin D2 [cytoplasm] | several | - | KLMA_50139 | -
antiport: H+ vs vitamin D2 [e]<=>[c] | H+ [extracellular] + vitamin D2 [cytoplasm] => H+ [cytoplasm] + vitamin D2 [extracellular] | several | - | KLMA_50139 | -
antiport: H+ vs vitamin D2 [e]<=>[c] | H+ [cytoplasm] + vitamin D2 [extracellular] => H+ [extracellular] + vitamin D2 [cytoplasm] | several | - | KLMA_10519 | -
antiport: H+ vs vitamin D2 [e]<=>[c] | H+ [extracellular] + vitamin D2 [cytoplasm] => H+ [cytoplasm] + vitamin D2 [extracellular] | several | - | KLMA_10519 | -
antiport: H+ vs vitamin D2 [e]<=>[c] | H+ [cytoplasm] + vitamin D2 [extracellular] => H+ [extracellular] + vitamin D2 [cytoplasm] | several | - | KLMA_10008 | -
antiport: H+ vs vitamin D2 [e]<=>[c] | H+ [extracellular] + vitamin D2 [cytoplasm] => H+ [cytoplasm] + vitamin D2 [extracellular] | several | - | KLMA_10008 | -
antiport: H+ vs vitamin D2 [e]<=>[c] | H+ [cytoplasm] + vitamin D2 [extracellular] => H+ [extracellular] + vitamin D2 [cytoplasm] | several | - | KLMA_10010 | -
antiport: H+ vs vitamin D2 [e]<=>[c] | H+ [extracellular] + vitamin D2 [cytoplasm] => H+ [cytoplasm] + vitamin D2 [extracellular] | several | - | KLMA_10010 | -
antiport: H+ vs vitamin D2 [e]<=>[c] | H+ [cytoplasm] + vitamin D2 [extracellular] => H+ [extracellular] + vitamin D2 [cytoplasm] | several | - | KLMA_40087 | -
antiport: H+ vs vitamin D2 [e]<=>[c] | H+ [extracellular] + vitamin D2 [cytoplasm] => H+ [cytoplasm] + vitamin D2 [extracellular] | several | - | KLMA_40087 | -
antiport: H+ vs vitamin D2 [e]<=>[c] | H+ [cytoplasm] + vitamin D2 [extracellular] => H+ [extracellular] + vitamin D2 [cytoplasm] | several | - | KLMA_10789 | -
antiport: H+ vs vitamin D2 [e]<=>[c] | H+ [extracellular] + vitamin D2 [cytoplasm] => H+ [cytoplasm] + vitamin D2 [extracellular] | several | - | KLMA_10789 | -
antiport: H+ vs vitamin D2 [e]<=>[c] | H+ [cytoplasm] + vitamin D2 [extracellular] => H+ [extracellular] + vitamin D2 [cytoplasm] | several | - | KLMA_40627 | -
antiport: H+ vs vitamin D2 [e]<=>[c] | H+ [extracellular] + vitamin D2 [cytoplasm] => H+ [cytoplasm] + vitamin D2 [extracellular] | several | - | KLMA_40627 | -
antiport: H+ vs vitamin D2 [e]<=>[c] | H+ [cytoplasm] + vitamin D2 [extracellular] => H+ [extracellular] + vitamin D2 [cytoplasm] | several | - | KLMA_80071 | -
antiport: H+ vs vitamin D2 [e]<=>[c] | H+ [extracellular] + vitamin D2 [cytoplasm] => H+ [cytoplasm] + vitamin D2 [extracellular] | several | - | KLMA_80071 | -
antiport: H+ vs vitamin D2 [e]<=>[c] | H+ [cytoplasm] + vitamin D2 [extracellular] => H+ [extracellular] + vitamin D2 [cytoplasm] | several | - | KLMA_10009 | -
antiport: H+ vs vitamin D2 [e]<=>[c] | H+ [extracellular] + vitamin D2 [cytoplasm] => H+ [cytoplasm] + vitamin D2 [extracellular] | several | - | KLMA_10009 | -
active diffusion: zymosterol [c]=>[e] | ATP [cytoplasm] + H2O [cytoplasm] + zymosterol [cytoplasm] => H+ [cytoplasm] + ADP [cytoplasm] + phosphate [cytoplasm] + zymosterol [extracellular] | several | - | KLMA_20644 | -
active diffusion: zymosterol [e]=>[c] | ATP [cytoplasm] + H2O [cytoplasm] + zymosterol [extracellular] => H+ [cytoplasm] + ADP [cytoplasm] + phosphate [cytoplasm] + zymosterol [cytoplasm] | several | - | KLMA_10655 | -
active diffusion: zymosterol [c]=>[e] | ATP [cytoplasm] + H2O [cytoplasm] + zymosterol [cytoplasm] => H+ [cytoplasm] + ADP [cytoplasm] + phosphate [cytoplasm] + zymosterol [extracellular] | several | - | KLMA_50118 | -
active diffusion: zymosterol [e]=>[c] | ATP [cytoplasm] + H2O [cytoplasm] + zymosterol [extracellular] => H+ [cytoplasm] + ADP [cytoplasm] + phosphate [cytoplasm] + zymosterol [cytoplasm] | several | - | KLMA_40244 | -
active diffusion: zymosterol [c]=>[e] | ATP [cytoplasm] + H2O [cytoplasm] + zymosterol [cytoplasm] => H+ [cytoplasm] + ADP [cytoplasm] + phosphate [cytoplasm] + zymosterol [extracellular] | several | - | KLMA_70191 | -
active diffusion: zymosterol [e]=>[c] | ATP [cytoplasm] + H2O [cytoplasm] + zymosterol [extracellular] => H+ [cytoplasm] + ADP [cytoplasm] + phosphate [cytoplasm] + zymosterol [cytoplasm] | several | - | KLMA_40245 | -
active diffusion: zymosterol [c]=>[e] | ATP [cytoplasm] + H2O [cytoplasm] + zymosterol [cytoplasm] => H+ [cytoplasm] + ADP [cytoplasm] + phosphate [cytoplasm] + zymosterol [extracellular] | several | - | KLMA_10710 | -
active diffusion: zymosterol [e]=>[c] | ATP [cytoplasm] + H2O [cytoplasm] + zymosterol [extracellular] => H+ [cytoplasm] + ADP [cytoplasm] + phosphate [cytoplasm] + zymosterol [cytoplasm] | several | - | KLMA_10653 | -
active diffusion: zymosterol [c]=>[e] | ATP [cytoplasm] + H2O [cytoplasm] + zymosterol [cytoplasm] => H+ [cytoplasm] + ADP [cytoplasm] + phosphate [cytoplasm] + zymosterol [extracellular] | several | - | KLMA_50290 | -
diffusion: zymosterol [e]<=>[c] | zymosterol [extracellular] => zymosterol [cytoplasm] | several | - | KLMA_50573 | -
diffusion: zymosterol [e]<=>[c] | zymosterol [cytoplasm] => zymosterol [extracellular] | several | - | KLMA_50573 | -
symport: (R)-pantothenate, H+ [e]=>[c] | H+ [extracellular] + (R)-pantothenate [extracellular] => H+ [cytoplasm] + (R)-pantothenate [cytoplasm] | several | - | KLMA_10475 | -

Subsystem: Transport